Pathway: Biosynthesis of secondary metabolites - Robertmurraya phoenicis
KEGG pathway rpho01110
Organism: Robertmurraya phoenicis (Prokaryotes > Bacteria > Bacilli > Robertmurraya)
The steps and any description are KEGG's general ones. This genome's genes are matched to them by orthology.
Only part of this genome's gene assignments is listed here.
Class: Pathway map

[Cysteine biosynthesis, serine => cysteine (module M00021, complete in this genome)]
Step 1: L-Serine <=> O-Acetyl-L-serine. L-Serine + Acetyl-CoA <=> O-Acetyl-L-serine + CoA (R00586, EC 2.3.1.30). Catalysed by serine O-acetyltransferase: cysE (AA0X71_23965).
Step 2: O-Acetyl-L-serine + Hydrogen sulfide <=> L-Cysteine. O-Acetyl-L-serine + Hydrogen sulfide <=> L-Cysteine + Acetate (R00897, EC 2.5.1.47). Catalysed by cysteine synthase: cysK (AA0X71_00050).

[Further reactions]
3-Oxo-OPC8-CoA <=> OPC6-CoA. OPC6-CoA + Acetyl-CoA <=> CoA + 3-Oxo-OPC8-CoA (R07891, EC 2.3.1.16). Catalysed by acetyl-CoA acyltransferase: AA0X71_04845.
3-Oxo-OPC6-CoA <=> OPC4-CoA. OPC4-CoA + Acetyl-CoA <=> CoA + 3-Oxo-OPC6-CoA (R07895, EC 2.3.1.16). Catalysed by acetyl-CoA acyltransferase: AA0X71_04845.
3-Oxo-OPC4-CoA <=> (+)-7-Isojasmonic acid CoA. (+)-7-Isojasmonic acid CoA + Acetyl-CoA <=> CoA + 3-Oxo-OPC4-CoA (R07899, EC 2.3.1.16). Catalysed by acetyl-CoA acyltransferase: AA0X71_04845.
Acetyl-CoA <=> Acetoacetyl-CoA. 2 Acetyl-CoA <=> CoA + Acetoacetyl-CoA (R00238, EC 2.3.1.16). Catalysed by acetyl-CoA acyltransferase: AA0X71_04845.
3-(Imidazol-4-yl)-2-oxopropyl phosphate <=> L-Histidinol phosphate. L-Histidinol phosphate + 2-Oxoglutarate <=> 3-(Imidazol-4-yl)-2-oxopropyl phosphate + L-Glutamate (R03243, EC 2.6.1.9). Catalysed by histidinol-phosphate aminotransferase: hisC (AA0X71_09210).
L-Glutamyl-tRNA(Glu) <=> (S)-4-Amino-5-oxopentanoate. L-Glutamyl-tRNA(Glu) + NADPH + H+ <=> (S)-4-Amino-5-oxopentanoate + tRNA(Glu) + NADP+ (R04109, EC 1.2.1.70). Catalysed by glutamyl-tRNA reductase: hemA (AA0X71_07125).
Uroporphyrinogen III <=> Coproporphyrinogen III. Uroporphyrinogen III <=> Coproporphyrinogen III + 4 CO2 (R03197, EC 4.1.1.37). Catalysed by uroporphyrinogen decarboxylase: hemE (AA0X71_17200).
Hydrogen peroxide <=> Oxygen. 2 Hydrogen peroxide <=> Oxygen + 2 H2O (R00009, EC 1.11.1.6). Catalysed by catalase: katX (AA0X71_21345).
Glycine <=> Ammonia. Glycine + Tetrahydrofolate + NAD+ <=> 5,10-Methylenetetrahydrofolate + Ammonia + CO2 + NADH + H+ (R01221, EC 1.4.1.27). Catalysed by dihydrolipoyl dehydrogenase: lpdA (AA0X71_08515), lpdA (AA0X71_15200); glycine cleavage system T protein (aminomethyltransferase): gcvT (AA0X71_08275).
6,7-Dimethyl-8-(D-ribityl)lumazine <=> Riboflavin. 2 6,7-Dimethyl-8-(D-ribityl)lumazine <=> Riboflavin + 5-Amino-6-(1-D-ribitylamino)uracil (R00066, EC 2.5.1.9). Catalysed by riboflavin synthase: ribE (AA0X71_18205).
2-C-Methyl-D-erythritol 2,4-cyclodiphosphate <=> 1-Hydroxy-2-methyl-2-butenyl 4-diphosphate. 2-C-Methyl-D-erythritol 2,4-cyclodiphosphate + 2 Reduced ferredoxin <=> 1-Hydroxy-2-methyl-2-butenyl 4-diphosphate + H2O + 2 Oxidized ferredoxin (R08689, EC 1.17.7.1). Catalysed by (E)-4-hydroxy-3-methylbut-2-enyl-diphosphate synthase: ispG (AA0X71_08050).
2-C-Methyl-D-erythritol 2,4-cyclodiphosphate <=> 1-Hydroxy-2-methyl-2-butenyl 4-diphosphate. 1-Hydroxy-2-methyl-2-butenyl 4-diphosphate + H2O + Oxidized flavodoxin <=> 2-C-Methyl-D-erythritol 2,4-cyclodiphosphate + Reduced flavodoxin (R10859, EC 1.17.7.3). Catalysed by (E)-4-hydroxy-3-methylbut-2-enyl-diphosphate synthase: ispG.
Anthraniloyl-CoA <=> 2-Methylquinolin-4-ol. Anthraniloyl-CoA + 2 Malonyl-CoA <=> 2-Methylquinolin-4-ol + 3 CO2 + 3 CoA (R12049, EC 2.3.1.-). Catalysed by acyl carrier protein: acpP (AA0X71_14545).
L-Methionine <=> S-Adenosyl-L-methionine. Orthophosphate + Diphosphate + S-Adenosyl-L-methionine <=> ATP + L-Methionine + H2O (R00177, EC 2.5.1.6). Catalysed by S-adenosylmethionine synthetase: metK (AA0X71_06010).
(2S,4S)-4-Hydroxy-2,3,4,5-tetrahydrodipicolinate <=> 2,3,4,5-Tetrahydrodipicolinate. 2,3,4,5-Tetrahydrodipicolinate + NAD+ + H2O <=> (2S,4S)-4-Hydroxy-2,3,4,5-tetrahydrodipicolinate + NADH + H+ (R04198, EC 1.17.1.8). Catalysed by 4-hydroxy-tetrahydrodipicolinate reductase: dapB (AA0X71_09285).
(2S,4S)-4-Hydroxy-2,3,4,5-tetrahydrodipicolinate <=> 2,3,4,5-Tetrahydrodipicolinate. 2,3,4,5-Tetrahydrodipicolinate + NADP+ + H2O <=> (2S,4S)-4-Hydroxy-2,3,4,5-tetrahydrodipicolinate + NADPH + H+ (R04199, EC 1.17.1.8). Catalysed by 4-hydroxy-tetrahydrodipicolinate reductase: dapB.
2-Dehydro-3-deoxy-D-arabino-heptonate 7-phosphate <=> 3-Dehydroquinate. 2-Dehydro-3-deoxy-D-arabino-heptonate 7-phosphate <=> 3-Dehydroquinate + Orthophosphate (R03083, EC 4.2.3.4). Catalysed by 3-dehydroquinate synthase: aroB (AA0X71_09200).
Acetyl-CoA + Oxaloacetate <=> Citrate. Citrate + CoA <=> Acetyl-CoA + H2O + Oxaloacetate (R00351, EC 2.3.3.5). Catalysed by 2-methylcitrate synthase: citZ (AA0X71_06545).
Isocitrate <=> Glyoxylate. Isocitrate <=> Succinate + Glyoxylate (R00479, EC 4.1.3.1). Catalysed by isocitrate/methylisocitrate lyase: aceA (AA0X71_21325).
Ammonia <=> L-Glutamine. ATP + L-Glutamate + Ammonia <=> ADP + Orthophosphate + L-Glutamine (R00253, EC 6.3.1.2). Catalysed by glutamine synthetase: glnA (AA0X71_13405).
Phenylpyruvate <=> L-Phenylalanine. L-Phenylalanine + 2-Oxoglutarate <=> Phenylpyruvate + L-Glutamate (R00694, EC 2.6.1.9). Catalysed by histidinol-phosphate aminotransferase: hisC.
Acetyl-CoA <=> Malonyl-CoA. ATP + Acetyl-CoA + HCO3- <=> ADP + Orthophosphate + Malonyl-CoA (R00742, EC 6.4.1.2). Catalysed by acetyl-CoA carboxylase, biotin carboxylase subunit: accC (AA0X71_08395).
Propanoyl-CoA + Acetyl-CoA <=> 2-Methylacetoacetyl-CoA. Propanoyl-CoA + Acetyl-CoA <=> CoA + 2-Methylacetoacetyl-CoA (R00927, EC 2.3.1.16). Catalysed by acetyl-CoA acyltransferase: AA0X71_04845.
Malonyl-CoA <=> Dodecanoyl-[acyl-carrier protein]. Malonyl-CoA + Acetyl-CoA <=> Dodecanoyl-[acyl-carrier protein] (R11671). Catalysed by enoyl-[acyl-carrier protein] reductase I: fabI (AA0X71_16560).
Pyruvate <=> Phosphoenolpyruvate. ATP + Pyruvate <=> ADP + Phosphoenolpyruvate (R00200, EC 2.7.1.40). Catalysed by pyruvate kinase: pyk (AA0X71_06525).
Pyruvate <=> Acetyl-CoA. Pyruvate + CoA + NAD+ <=> Acetyl-CoA + CO2 + NADH + H+ (R00209, EC 1.2.1.104). Catalysed by dihydrolipoyl dehydrogenase: lpdA.
Sinapyl alcohol <=> Syringyl lignin (R03919, EC 1.11.1.21). Catalysed by catalase-peroxidase: katG (AA0X71_21055).
L-Tyrosine <=> 3-(4-Hydroxyphenyl)pyruvate. L-Tyrosine + 2-Oxoglutarate <=> 3-(4-Hydroxyphenyl)pyruvate + L-Glutamate (R00734, EC 2.6.1.9). Catalysed by histidinol-phosphate aminotransferase: hisC.
Coniferyl alcohol <=> Guaiacyl lignin (R02596, EC 1.11.1.21). Catalysed by catalase-peroxidase: katG.
4-Coumaryl alcohol <=> p-Hydroxyphenyl lignin (R04007, EC 1.11.1.21). Catalysed by catalase-peroxidase: katG.
2-Oxoglutarate <=> Succinyl-CoA. 2-Oxoglutarate + CoA + NAD+ <=> Succinyl-CoA + CO2 + NADH + H+ (R08549, EC 1.2.1.105). Catalysed by dihydrolipoyl dehydrogenase: lpdA.
Uroporphyrinogen I <=> Coproporphyrinogen I. Uroporphyrinogen I <=> Coproporphyrinogen I + 4 CO2 (R04972, EC 4.1.1.37). Catalysed by uroporphyrinogen decarboxylase: hemE.
L-Serine <=> Pyruvate. L-Serine <=> Pyruvate + Ammonia (R00220, EC 4.3.1.19). Catalysed by threonine dehydratase: ilvA (AA0X71_09945), ilvA (AA0X71_20645).
L-Cystathionine <=> L-Homocysteine. L-Cystathionine + H2O <=> L-Homocysteine + Ammonia + Pyruvate (R01286, EC 4.4.1.13). Catalysed by cysteine-S-conjugate beta-lyase: metC (AA0X71_11000).
ATP + Glycerol <=> ADP + sn-Glycerol 3-phosphate (R00847, EC 2.7.1.30). Catalysed by glycerol kinase: glpK (AA0X71_17625).
D-Glyceraldehyde 3-phosphate <=> Glycerone phosphate (R01015, EC 5.3.1.1). Catalysed by triosephosphate isomerase (TIM): tpiA (AA0X71_03370).
D-Glyceraldehyde 3-phosphate <=> 3-Phospho-D-glyceroyl phosphate. D-Glyceraldehyde 3-phosphate + Orthophosphate + NAD+ <=> 3-Phospho-D-glyceroyl phosphate + NADH + H+ (R01061, EC 1.2.1.12). Catalysed by glyceraldehyde 3-phosphate dehydrogenase (phosphorylating): gap (AA0X71_03360).
D-Fructose 6-phosphate <=> D-Fructose 1,6-bisphosphate. D-Fructose 1,6-bisphosphate + H2O <=> D-Fructose 6-phosphate + Orthophosphate (R00762, EC 3.1.3.11). Catalysed by fructose-1,6-bisphosphatase II: glpX (AA0X71_01680), glpX (AA0X71_05035).
2-Oxoadipate <=> Glutaryl-CoA. 2-Oxoadipate + CoA + NAD+ <=> Glutaryl-CoA + CO2 + NADH + H+ (R01933, EC 1.2.1.-). Catalysed by dihydrolipoyl dehydrogenase: lpdA.
S-Adenosyl-L-methionine <=> S-Adenosylmethioninamine. S-Adenosyl-L-methionine + H+ <=> S-Adenosylmethioninamine + CO2 (R00178, EC 4.1.1.50). Catalysed by S-adenosylmethionine decarboxylase: speD (AA0X71_06705).
2,3,4,5-Tetrahydrodipicolinate <=> N-Acetyl-L-2-amino-6-oxopimelate. 2,3,4,5-Tetrahydrodipicolinate + Acetyl-CoA + H2O <=> N-Acetyl-L-2-amino-6-oxopimelate + CoA (R04364, EC 2.3.1.89). Catalysed by tetrahydrodipicolinate N-acetyltransferase: dapD (AA0X71_15265).
Agmatine <=> Putrescine. Agmatine + H2O <=> Putrescine + Urea (R01157, EC 3.5.3.11). Catalysed by agmatinase: speB (AA0X71_01575).
Isocitrate <=> Oxalosuccinate. Isocitrate + NADP+ <=> Oxalosuccinate + NADPH + H+ (R01899, EC 1.1.1.42). Catalysed by isocitrate dehydrogenase: icd (AA0X71_06550).
Oxalosuccinate <=> 2-Oxoglutarate. Oxalosuccinate <=> 2-Oxoglutarate + CO2 (R00268, EC 1.1.1.42). Catalysed by isocitrate dehydrogenase: icd.
6-Phospho-D-gluconate <=> D-Ribulose 5-phosphate. 6-Phospho-D-gluconate + NADP+ <=> D-Ribulose 5-phosphate + CO2 + NADPH + H+ (R01528, EC 1.1.1.44). Catalysed by 6-phosphogluconate dehydrogenase: gnd (AA0X71_00985), gndA (AA0X71_08605), gnd (AA0X71_22400).
6-Phospho-D-gluconate <=> D-Ribulose 5-phosphate. 6-Phospho-D-gluconate + NAD+ <=> D-Ribulose 5-phosphate + CO2 + NADH + H+ (R10221, EC 1.1.1.343). Catalysed by 6-phosphogluconate dehydrogenase: gnd, gndA.
Succinate <=> Succinyl-CoA. ATP + Succinate + CoA <=> ADP + Orthophosphate + Succinyl-CoA (R00405, EC 6.2.1.5). Catalysed by succinyl-CoA synthetase alpha subunit: sucD (AA0X71_14455); succinyl-CoA synthetase beta subunit: sucC (AA0X71_14460).
Succinate <=> Fumarate. Quinone + Succinate <=> Hydroquinone + Fumarate (R02164, EC 1.3.5.1). Catalysed by succinate dehydrogenase iron-sulfur subunit: sdhB (AA0X71_06970).
L-Threonine <=> 2-Oxobutanoate. L-Threonine <=> 2-Oxobutanoate + Ammonia (R00996, EC 4.3.1.19). Catalysed by threonine dehydratase: ilvA.
Xanthosine 5'-phosphate <=> Xanthine. Xanthosine 5'-phosphate + Diphosphate <=> Xanthine + 5-Phospho-alpha-D-ribose 1-diphosphate (R02142, EC 2.4.2.8). Catalysed by hypoxanthine phosphoribosyltransferase: hpt (AA0X71_00075).
5'-Phosphoribosyl-N-formylglycinamide <=> 2-(Formamido)-N1-(5'-phosphoribosyl)acetamidine. ATP + 5'-Phosphoribosyl-N-formylglycinamide + L-Glutamine + H2O <=> ADP + Orthophosphate + 2-(Formamido)-N1-(5'-phosphoribosyl)acetamidine + L-Glutamate (R04463, EC 6.3.5.3). Catalysed by phosphoribosylformylglycinamidine synthase subunit PurL: purL (AA0X71_21445).
2-(Formamido)-N1-(5'-phosphoribosyl)acetamidine <=> Aminoimidazole ribotide. ATP + 2-(Formamido)-N1-(5'-phosphoribosyl)acetamidine <=> ADP + Orthophosphate + Aminoimidazole ribotide (R04208, EC 6.3.3.1). Catalysed by phosphoribosylformylglycinamidine cyclo-ligase: purM (AA0X71_21435).
1-(5'-Phosphoribosyl)-5-amino-4-(N-succinocarboxamide)-imidazole <=> 1-(5'-Phosphoribosyl)-5-amino-4-imidazolecarboxamide. 1-(5'-Phosphoribosyl)-5-amino-4-(N-succinocarboxamide)-imidazole <=> Fumarate + 1-(5'-Phosphoribosyl)-5-amino-4-imidazolecarboxamide (R04559, EC 4.3.2.2). Catalysed by adenylosuccinate lyase: purB (AA0X71_21465).
Enzyme N6-(dihydrolipoyl)lysine + NAD+ <=> Enzyme N6-(lipoyl)lysine + NADH + H+ (R07618, EC 1.8.1.4). Catalysed by dihydrolipoyl dehydrogenase: lpdA.

[Modules complete in this genome]
Cysteine biosynthesis, serine => cysteine (M00021)
